One subsystem of AGORA2 Bacteroides fragilis HMW 615, a genome-scale metabolic model of Bacteroides fragilis HMW 615, version 2.01: 28 reactions and 20 genes.

reaction | equation | compartment | EC | gene rule | PMID
(2S)-alpha-Leucine 2,3-aminomutase | L-leucine <=> (3R)-beta-Leucine | cytosol | - | HMPREF1204_RS06395 | -
dihydroxy-acid dehydratase (2,3-dihydroxy-3-methylbutanoate) | (R)-2,3-Dihydroxy-3-methylbutanoate => 3-methyl-2-oxobutanoate + H2O | cytosol | 4.2.1.9 | 1073387.4.4089.peg | -
3-methyl-2-oxobutanoate synthase | 3-Carboxy-3-hydroxy-4-methylpentanoate + CoA + H+ <=> 3-methyl-2-oxobutanoate + Acetyl-CoA + H2O | cytosol | 2.3.3.13, 4.1.3.12 | 1073387.4.1887.peg | -
Valine Transaminase | 2-Oxoglutarate + L-valine <=> 3-methyl-2-oxobutanoate + L-glutamate | cytosol | 2.6.1.42, 2.6.1.6 | 1073387.4.1646_18.peg | -
Isoleucine Transaminase | 2-Oxoglutarate + L-isoleucine <=> 3-methyl-2-oxopentanoate + L-glutamate | cytosol | 2.6.1.42 | 1073387.4.1646_18.peg | -
2-oxoisovalerate dehydrogenase (acylating; 3-methyl-2-oxopentanoate) | 3-methyl-2-oxopentanoate + CoA + NAD+ => 2-methylbutanoyl-CoA(4-) + CO2 + NADH | cytosol | 1.2.1.25 | - | -
Leucine Transaminase | 2-Oxoglutarate + L-leucine <=> 4-methyl-2-oxopentanoate + L-glutamate | cytosol | 2.6.1.42, 2.6.1.6, 2.6.1.67 | 1073387.4.1646_18.peg | -
2-oxoisovalerate dehydrogenase (acylating; 4-methyl-2-oxopentaoate) | 4-methyl-2-oxopentanoate + CoA + NAD+ <=> CO2 + Isovaleryl-CoA + NADH | cytosol | 1.2.1.25 | - | -
citramalate synthase | Acetyl-CoA + H2O + Pyruvate => (R)-2-Methylmalate + CoA + H+ | cytosol | - | 1073387.4.1890.peg | -
(2R,3S)-3-methylmalate:NAD+ oxidoreductase | D-erythro-3-Methylmalate + NAD+ => 2-Oxobutanoate + CO2 + NADH | cytosol | - | 1073387.4.1891.peg | -
(S)-2-Aceto-2-hydroxybutanoate pyruvate-lyase (carboxylating) | 2-Oxobutanoate + Hydroxy ethyl Thiamin diphosphate <=> (S)-2-Aceto-2-hydroxybutanoate + Thiamine diphosphate | cytosol | 2.2.1.6 | 1073387.4.4087_7.peg or 1073387.4.4088_6.peg | -
(S)-2-Aceto-2-hydroxybutanoate isomerase | (S)-2-Aceto-2-hydroxybutanoate <=> (R)-3-Hydroxy-3-methyl-2-oxopentanoate | cytosol | 1.1.1.86, 5.4.99.3 | (HMPREF1204_RS02860 or WP_005790693.1) or (WP_005790693.1 or HMPREF1204_RS02860) | -
(R)-2,3-Dihydroxy-3-methylpentanoate:NADP+ oxidoreductase | (R)-2,3-Dihydroxy-3-methylpentanoate + NADP+ <=> (R)-3-Hydroxy-3-methyl-2-oxopentanoate + H+ + NADPH | cytosol | 1.1.1.86 | (WP_005790693.1 or HMPREF1204_RS02860) or (HMPREF1204_RS02860 or WP_005790693.1) | -
ketol-acid reductoisomerase (2-Acetolactate) | (S)-2-Aceto-2-hydroxybutanoate + H+ + NADPH <=> (R)-2,3-Dihydroxy-3-methylpentanoate + NADP+ | cytosol | 1.1.1.86 | 1073387.4.4084.peg | -
Dihydroxy-acid dehydratase (2,3-dihydroxy-3-methylpentanoate) | (R)-2,3-Dihydroxy-3-methylpentanoate => 3-methyl-2-oxopentanoate + H2O | cytosol | 4.2.1.9 | 1073387.4.4089.peg | -
pyruvatethiamin diphosphate acetaldehydetransferase | H+ + Pyruvate + Thiamine diphosphate => CO2 + Hydroxy ethyl Thiamin diphosphate | cytosol | 2.2.1.6 | (HMPREF1204_RS02845 or WP_032496973.1) and HMPREF1204_RS02840 | -
2-Acetolactate pyruvate-lyase (carboxylating) | (S)-2-Acetolactate + Thiamine diphosphate <=> Hydroxy ethyl Thiamin diphosphate + Pyruvate | cytosol | 2.2.1.6 | 1073387.4.4087_7.peg or 1073387.4.4088_6.peg | -
3-isopropylmalate dehydrogenase (EC 1.1.1.85) | 3-Carboxy-2-hydroxy-4-methylpentanoate + NAD+ <=> 3-Carboxy-4-methyl-2-oxopentanoate + H+ + NADH | cytosol | 1.1.1.85 | 1073387.4.1891.peg | -
2-Oxo-4-methyl-3-carboxypentanoate decarboxylation | 3-Carboxy-4-methyl-2-oxopentanoate + H+ => 4-methyl-2-oxopentanoate + CO2 | cytosol | 1.1.1.85 | - | -
3-isopropylmalate dehydratase | 3-Carboxy-2-hydroxy-4-methylpentanoate <=> 2-Isopropylmaleate + H2O | cytosol | 4.2.1.33 | 1073387.4.1888_15.peg or 1073387.4.1889_16.peg | -
2-isopropylmalate hydratase | 2-Isopropylmaleate + H2O <=> 3-Carboxy-3-hydroxy-4-methylpentanoate | cytosol | 4.2.1.33 | 1073387.4.1888_15.peg or 1073387.4.1889_16.peg | -
ketol-acid reductoisomerase (2,3-dihydroxy-3-methylbutanoate) | (R)-2,3-Dihydroxy-3-methylbutanoate + NADP+ <=> (S)-2-Acetolactate + H+ + NADPH | cytosol | 1.1.1.86 | 1073387.4.4084.peg | -
(S)-2-Acetolactate isomerase | (S)-2-Acetolactate <=> 2-Oxo-3-hydroxyisovalerate | cytosol | 5.4.99.3, 1.1.1.86 | 1073387.4.4084.peg | -
ketol-acid reductoisomerase (2,3-dihydroxy-3-methylbutanoate) | (R)-2,3-Dihydroxy-3-methylbutanoate + NADP+ <=> 2-Oxo-3-hydroxyisovalerate + H+ + NADPH | cytosol | 1.1.1.86 | 1073387.4.4084.peg | -
Leucine oxidation by gut bacteria | 2 H2O + 3 L-leucine => CO2 + 2 Isocaproate + Isovalerate, 3-Methylbutanoate + 3 Ammonium | cytosol | - | - | -
Methylmalonyl Coenzyme A Decarboxylase | H+ + (S)-methylmalonyl-CoA(5-) => CO2 + Propanoyl-CoA | cytosol | 4.1.1.9 | (HMPREF1204_RS12055 or HMPREF1204_RS20725) or HMPREF1204_RS12040 | -
L-Valine carboxy-lyase | H+ + L-valine <=> CO2 + Isobutylamine | cytosol | - | HMPREF1204_RS16635 | -
Valine oxidation by gut bacteria | 4 H2O + 5 L-valine => CO2 + H+ + 6 Isobutyrate, 2-Methylpropanoate + 5 Ammonium | cytosol | - | - | -

Subsystem: Valine, leucine, and isoleucine metabolism